A KEGG organism pathway
Organism: Streptomyces sp. RLB1-33 (Prokaryotes > Bacteria > Actinomycetota > Streptomyces)
Projected from a reference pathway through KEGG orthologs, so not all of it need apply to this organism.

Reaction sequence 1:
Step 1: L-Glutamate => 4-Aminobutanoate. L-Glutamate <=> 4-Aminobutanoate + CO2 (R00261, EC 4.1.1.15). Catalysed by glutamate decarboxylase: HEP84_19515, HEP84_28870, HEP84_50985.
Step 2: 4-Aminobutanoate <=> Succinate semialdehyde. 4-Aminobutanoate + 2-Oxoglutarate <=> Succinate semialdehyde + L-Glutamate (R01648, EC 2.6.1.19). Catalysed by 4-aminobutyrate aminotransferase: HEP84_40390; 4-aminobutyrate aminotransferase / (S)-3-amino-2-methylpropionate transaminase / 5-aminovalerate transaminase: gabT (HEP84_36330).
Step 3: Succinate semialdehyde => Succinate. Succinate semialdehyde + NAD+ + H2O <=> Succinate + NADH + H+ (R00713, EC 1.2.1.16). Catalysed by succinate-semialdehyde dehydrogenase / glutarate-semialdehyde dehydrogenase: HEP84_00530, HEP84_10545, HEP84_31020, HEP84_51675, HEP84_53880. Alternatively: Succinate semialdehyde + NADP+ + H2O <=> Succinate + NADPH + H+ (R00714, EC 1.2.1.16, 1.2.1.79). Catalysed by succinate-semialdehyde dehydrogenase / glutarate-semialdehyde dehydrogenase: HEP84_00530, HEP84_10545, HEP84_31020, HEP84_51675, HEP84_53880.

Further reactions:
  Acetyl-CoA <=> Acetoacetyl-CoA. 2 Acetyl-CoA <=> CoA + Acetoacetyl-CoA (R00238, EC 2.3.1.9). Catalysed by acetyl-CoA C-acetyltransferase: HEP84_04030, HEP84_07380, HEP84_22305, HEP84_29810, HEP84_34440, HEP84_43555.
  (S)-3-Hydroxy-3-methylglutaryl-CoA => Acetoacetate + Acetyl-CoA. (S)-3-Hydroxy-3-methylglutaryl-CoA <=> Acetyl-CoA + Acetoacetate (R01360, EC 4.1.3.4). Catalysed by hydroxymethylglutaryl-CoA lyase: HEP84_20580.
  Acetoacetate => Acetoacetyl-CoA. ATP + Acetoacetate + CoA <=> AMP + Diphosphate + Acetoacetyl-CoA (R01357, EC 6.2.1.16). Catalysed by acetoacetyl-CoA synthetase: HEP84_11840, HEP84_12985, HEP84_51365.
  Succinate <=> Fumarate. Quinone + Succinate <=> Hydroquinone + Fumarate (R02164, EC 1.3.5.1). Catalysed by succinate dehydrogenase flavoprotein subunit: sdhA (HEP84_31530), HEP84_32905, HEP84_44860; succinate dehydrogenase iron-sulfur subunit: HEP84_31525, HEP84_32900, HEP84_44865; succinate dehydrogenase cytochrome b subunit: sdhC (HEP84_31540), HEP84_44855; succinate dehydrogenase membrane anchor subunit: HEP84_31535.
  Pyruvate => Acetyl-CoA. Acetyl-CoA + Formate <=> CoA + Pyruvate (R00212, EC 2.3.1.54). Catalysed by formate C-acetyltransferase: pflB (HEP84_48825).
  Pyruvate => (S)-2-Acetolactate. (S)-2-Acetolactate + CO2 <=> 2 Pyruvate (R00226, EC 2.2.1.6). Catalysed by acetolactate synthase I/II/III large subunit: HEP84_20505, HEP84_23270, HEP84_35080; acetolactate synthase I/III small subunit: ilvN (HEP84_35085).
  Pyruvate => Acetyl-CoA. 2 Reduced ferredoxin + Acetyl-CoA + CO2 + 2 H+ <=> 2 Oxidized ferredoxin + Pyruvate + CoA (R01196, EC 1.2.7.11). Catalysed by 2-oxoglutarate/2-oxoacid ferredoxin oxidoreductase subunit alpha: HEP84_30105; 2-oxoglutarate/2-oxoacid ferredoxin oxidoreductase subunit beta: HEP84_30100.
  Butanal => Butanoyl-CoA. Butanal + CoA + NAD+ <=> Butanoyl-CoA + NADH + H+ (R01172, EC 1.2.1.10). Catalysed by acetaldehyde dehydrogenase / alcohol dehydrogenase: adhE (HEP84_04805).
  Crotonoyl-CoA => Butanoyl-CoA. Butanoyl-CoA + NAD+ <=> Crotonoyl-CoA + NADH + H+ (R01171, EC 1.3.1.44). Catalysed by enoyl-[acyl-carrier protein] reductase / trans-2-enoyl-CoA reductase (NAD+): fabV (HEP84_00815).
  Crotonoyl-CoA <=> (S)-3-Hydroxybutanoyl-CoA. (S)-3-Hydroxybutanoyl-CoA <=> Crotonoyl-CoA + H2O (R03026, EC 4.2.1.17). Catalysed by enoyl-CoA hydratase: HEP84_34770; 3-hydroxyacyl-CoA dehydrogenase / enoyl-CoA hydratase / 3-hydroxybutyryl-CoA epimerase: HEP84_43560.
  (S)-3-Hydroxybutanoyl-CoA <=> Acetoacetyl-CoA. (S)-3-Hydroxybutanoyl-CoA + NAD+ <=> Acetoacetyl-CoA + NADH + H+ (R01975, EC 1.1.1.35). Catalysed by 3-hydroxyacyl-CoA dehydrogenase / enoyl-CoA hydratase / 3-hydroxybutyryl-CoA epimerase: HEP84_43560.
  (S)-3-Hydroxybutanoyl-CoA <=> Acetoacetyl-CoA. (S)-3-Hydroxybutanoyl-CoA + NADP+ <=> Acetoacetyl-CoA + NADPH + H+ (R01976, EC 1.1.1.157). Catalysed by 3-hydroxybutyryl-CoA dehydrogenase: HEP84_13130, HEP84_26925, HEP84_34360, HEP84_40890, HEP84_45555.
  (S)-3-Hydroxybutanoyl-CoA <=> (R)-3-Hydroxybutanoyl-CoA (R03276, EC 5.1.2.3). Catalysed by 3-hydroxyacyl-CoA dehydrogenase / enoyl-CoA hydratase / 3-hydroxybutyryl-CoA epimerase: HEP84_43560.
  Crotonoyl-CoA => Butanoyl-CoA. Butanoyl-CoA + NADP+ <=> Crotonoyl-CoA + NADPH + H+ (R09738, EC 1.3.1.86). Catalysed by crotonyl-CoA reductase: ccrA (HEP84_40880).
  Maleic acid <=> Fumarate (R01087, EC 5.2.1.1). Catalysed by maleate isomerase: HEP84_20825.

Other genes on the map:
  HEP84_02420: CoA transferase subunit
  HEP84_43330: CoA transferase subunit
  HEP84_02425: CoA transferase subunit
  HEP84_43325: CoA transferase subunit

The pathway described above: Butanoate metabolism - Streptomyces sp. RLB1-33
KEGG pathway strl00650
Class: Metabolism > Carbohydrate metabolism

Modules complete in this genome:
  GABA (gamma-Aminobutyrate) shunt (M00027)
